One subsystem of filtered-Reactions.tbl (DriesClose/Validation-PaRMMoSaHN), a genome-scale metabolic model of an organism or community that the file does not name: 3 reactions and 1 gene.

1. rxn04674, EC 2.1.1.163
   S-Adenosyl-L-methionine + Demethylphylloquinone -> H+ + S-Adenosyl-homocysteine + Vitamin K1  (cytosol)
   Genes: EABAIN_09005

2. S-adenosylmethione:2-demthylmenaquinole methyltransferase (menaquinone 8), EC 2.1.1.163
   S-Adenosyl-L-methionine + 2-Demethylmenaquinol 8 -> H+ + S-Adenosyl-homocysteine + Menaquinol 8  (cytosol)
   Genes: EABAIN_09005

3. RXN-9220, EC 2.1.1.163
   S-Adenosyl-L-methionine + 2-[(2E,6E,10E,14E,18E)-3,7,11,15,19,23-hexamethyltetracosa-2,6,10,14,18,22-hexaen-1-yl]naphthalene-1,4-diol -> H+ + S-Adenosyl-homocysteine + Menaquinol6  (cytosol)
   Genes: EABAIN_09005

Subsystem: menaquinol-7 biosynthesis